Lactobacillus fermentum strain 279 (Tjmoutinho/Lactobacillus): Exchange and demand reactions
Organism: Limosilactobacillus fermentum
81 reactions.

Boundary reactions, extracellular, both ways: H+; L-methionine R-oxide; Pb; Glycine; Salicin; Cd2+; GLUM; D-Fructose; H2O; L-Glutamate; Na+; Cu2+; Glycerol-3-phosphate; L-Arabinose; D-Mannitol; GLCN; NH3; L-Arginine; Ornithine; Ni2+; Fe2+; Maltose; Nicotinamide ribonucleotide; Glycerol; Phosphate; L-Methionine; Zn2+; D-Glucose; Sucrose; Dulcose; D-Serine; L-Serine; Xylose; D-Methionine; N-Acetyl-D-glucosamine; Ursin; XAN; Allantoin; Riboflavin; Sorbitol; D-Alanine; Galactose; Cytosine; Mg; L-Malate; D-Mannose; Thiamin; L-Lysine; fe3; Mn2+; Co2+; L-Methionine S-oxide; 2-Oxoglutarate; Hg2+; TRHL; HYXN; BIOT; O2; Uracil; L-Glutamine; K+; CELB; CO2; L-Tryptophan; L-Tyrosine; L-Leucine; CoA; Menaquinone 7; Ca2+; Dephospho-CoA; Oxidized glutathione; Cl-; Spermidine; ocdca; H2S2O3; Heme; Folate; Sulfate; L-Isoleucine; L-Phenylalanine.
Boundary reactions, cytosol, both ways: Biomass.